One subsystem of Path2Models BMID000000140502, a genome-scale metabolic model of Streptococcus thermophilus (strain ATCC BAA-491 / LMD-9): 2 reactions and 1 gene.
The model assigns no subsystems; reactions are grouped by the KEGG pathway of their KEGG reaction, so a group may be only a fragment of its pathway. Arrows are two-way because the pipeline did not curate directions.

- H(+) + UDP + lactosyl-N-acylsphingosine ⇌ beta-D-glucosyl-(1<->1)-ceramide + UDP-alpha-D-galactose in the intracellular. UDP-galactose:beta-D-glucosyl-(1<->1)-ceramide beta-1,4-galactosyltransferase (EC 2.4.1.274, 2.4.1.275), encoded by STER_1366.
- H2O + lactosyl-N-acylsphingosine ⇌ beta-D-glucosyl-(1<->1)-ceramide + D-galactopyranose in the intracellular. R06099 (EC 3.2.1.23), encoded by STER_1366.

Subsystem: Sphingolipid metabolism